5-aminoimidazole ribonucleotide biosynthesis II in an organism or community that the file does not name
Subsystem of C_symbiosum (DriesClose/Validation-PaRMMoSaHN), a genome-scale metabolic model of an organism or community that the file does not name. It holds 4 reactions and 4 genes.

1. 5-phosphoribosylamine:diphosphate phospho-alpha-D-ribosyltransferase (glutamate-amidating) (rxn00790_c0), EC 2.4.2.14
   H2O + L-Glutamine + PRPP => PPi + H+ + L-Glutamate + 5-Phosphoribosylamine  (cytosol)
   Genes: NOEMGP_02955

2. 5-Phospho-D-ribosylamine:glycine ligase (ADP-forming) (rxn02895_c0), EC 6.3.4.13, 6.3.1.3
   ATP + Glycine + 5-Phosphoribosylamine => Phosphate + H+ + ADP + GAR  (cytosol)
   Genes: NOEMGP_05950

3. 5'-Phosphoribosylformylglycinamide:L-glutamine amido-ligase (ADP-forming) (rxn03084_c0), EC 6.3.5.3
   H2O + ATP + L-Glutamine + N-Formyl-GAR => Phosphate + H+ + ADP + L-Glutamate + 5'-Phosphoribosylformylglycinamidine  (cytosol)
   Genes: NOEMGP_03390

4. 2-(Formamido)-N1-(5-phosphoribosyl)acetamidine cyclo-ligase (ADP-forming) (rxn02937_c0), EC 6.3.3.1
   ATP + 5'-Phosphoribosylformylglycinamidine => Phosphate + H+ + ADP + AIR  (cytosol)
   Genes: NOEMGP_05960

Genes: NOEMGP_02955, NOEMGP_05950, NOEMGP_05960, NOEMGP_03390